One subsystem of ecModel_batch (SysBioChalmers/EnzymeConstrained_humanModels), a genome-scale metabolic model of Homo sapiens: 21240 reactions and 2308 genes (part 25 of 103).
The model file names no subsystems; reactions are grouped by the subsystem or pathway that their identifiers have in BiGG, VMH, KEGG or MetaCyc, so a group may be only a fragment of its pathway.

reaction | equation | compartment | EC | gene rule | PMID
(No3) | 0.000606502 prot_P78329 [extracellular] + pmet_HMR_1072 [endoplasmic reticulum] => 12,20-diHETE [endoplasmic reticulum] + H2O [endoplasmic reticulum] + NADP+ [endoplasmic reticulum] | several | - | CYP4F2 | -
(No4) | 2.17865e-05 prot_P98187 [extracellular] + pmet_HMR_1072 [endoplasmic reticulum] => 12,20-diHETE [endoplasmic reticulum] + H2O [endoplasmic reticulum] + NADP+ [endoplasmic reticulum] | several | - | CYP4F8 | -
(No5) | 9.10747e-06 prot_Q08477 [extracellular] + pmet_HMR_1072 [endoplasmic reticulum] => 12,20-diHETE [endoplasmic reticulum] + H2O [endoplasmic reticulum] + NADP+ [endoplasmic reticulum] | several | - | CYP4F3 | -
(No1) | pmet_HMR_1074 [cytosol] + 3.7037e-06 prot_Q14914 [extracellular] => 12-hetre [cytosol] + NAD+ [cytosol] | several | - | PTGR1 | -
(No2) | 4.78927e-05 prot_Q53GQ0 [extracellular] + pmet_HMR_1074 [cytosol] => 12-hetre [cytosol] + NAD+ [cytosol] | several | - | HSD17B12 | -
(No3) | 4.96032e-05 prot_Q5HYJ1 [extracellular] + pmet_HMR_1074 [cytosol] => 12-hetre [cytosol] + NAD+ [cytosol] | several | - | TECRL | -
(No1) | 8.41751e-07 prot_O00154 [extracellular] + pmet_HMR_3015 [peroxisome] => arachidonate [peroxisome] + CoA [peroxisome] | several | - | ACOT7 | -
(No2) | 8.41751e-07 prot_P49753 [extracellular] + pmet_HMR_3015 [peroxisome] => arachidonate [peroxisome] + CoA [peroxisome] | several | - | ACOT2 | -
(No3) | 2.442e-05 prot_P50897 [extracellular] + pmet_HMR_3015 [peroxisome] => arachidonate [peroxisome] + CoA [peroxisome] | several | - | PPT1 | -
(No4) | 8.41751e-07 prot_Q14032 [extracellular] + pmet_HMR_3015 [peroxisome] => arachidonate [peroxisome] + CoA [peroxisome] | several | - | BAAT | -
(No5) | 8.41751e-07 prot_Q8N9L9 [extracellular] + pmet_HMR_3015 [peroxisome] => arachidonate [peroxisome] + CoA [peroxisome] | several | - | ACOT4 | -
(No6) | 8.41751e-07 prot_Q86TX2 [extracellular] + pmet_HMR_3015 [peroxisome] => arachidonate [peroxisome] + CoA [peroxisome] | several | - | ACOT1 | -
(No7) | 1.59642e-07 prot_Q3I5F7 [extracellular] + pmet_HMR_3015 [peroxisome] => arachidonate [peroxisome] + CoA [peroxisome] | several | - | ACOT6 | -
(No8) | 1.59642e-07 prot_Q9UMR5 [extracellular] + pmet_HMR_3015 [peroxisome] => arachidonate [peroxisome] + CoA [peroxisome] | several | - | PPT2 | -
(No1) | 0.000133547 prot_P09960 [extracellular] + pmet_HMR_1080 [cytosol] => leukotriene B4 [cytosol] | several | - | LTA4H | -
(No2) | pmet_HMR_1080 [cytosol] + 1.86428e-05 prot_Q9H4A4 [extracellular] => leukotriene B4 [cytosol] | several | - | RNPEP | -
(No1) | pmet_HMR_1088 [cytosol] + 9.4162e-06 prot_Q9H6R6 [extracellular] => acetyl-CoA [cytosol] + leukotriene E4 [cytosol] | several | - | ZDHHC6 | -
(No2) | pmet_HMR_1088 [cytosol] + 9.4162e-06 prot_Q5VTY9 [extracellular] => acetyl-CoA [cytosol] + leukotriene E4 [cytosol] | several | - | HHAT | -
(No3) | pmet_HMR_1088 [cytosol] + 0.000383894 prot_Q7L5N7 [extracellular] => acetyl-CoA [cytosol] + leukotriene E4 [cytosol] | several | - | LPCAT2 | -
(No4) | pmet_HMR_1088 [cytosol] + 9.4162e-06 prot_Q8WUY8 [extracellular] => acetyl-CoA [cytosol] + leukotriene E4 [cytosol] | several | - | NAT14 | -
(No5) | pmet_HMR_1088 [cytosol] + 4.2735e-08 prot_Q9Y371 [extracellular] => acetyl-CoA [cytosol] + leukotriene E4 [cytosol] | several | - | SH3GLB1 | -
(No6) | pmet_HMR_1088 [cytosol] + 9.4162e-06 prot_Q9ULC8 [extracellular] => acetyl-CoA [cytosol] + leukotriene E4 [cytosol] | several | - | ZDHHC8 | -
(No7) | pmet_HMR_1088 [cytosol] + 3.10945e-08 prot_Q9NST1 [extracellular] => acetyl-CoA [cytosol] + leukotriene E4 [cytosol] | several | - | PNPLA3 | -
(No8) | pmet_HMR_1088 [cytosol] + 9.25926e-05 prot_P41227 [extracellular] => acetyl-CoA [cytosol] + leukotriene E4 [cytosol] | several | - | NAA10 | -
(No9) | pmet_HMR_1088 [cytosol] + 9.4162e-06 prot_Q9H237 [extracellular] => acetyl-CoA [cytosol] + leukotriene E4 [cytosol] | several | - | PORCN | -
(No10) | pmet_HMR_1088 [cytosol] + 9.4162e-06 prot_Q96MV8 [extracellular] => acetyl-CoA [cytosol] + leukotriene E4 [cytosol] | several | - | ZDHHC15 | -
(No11) | pmet_HMR_1088 [cytosol] + 9.4162e-06 prot_Q8NCC3 [extracellular] => acetyl-CoA [cytosol] + leukotriene E4 [cytosol] | several | - | PLA2G15 | -
(No12) | pmet_HMR_1088 [cytosol] + 9.4162e-06 prot_Q9UIJ5 [extracellular] => acetyl-CoA [cytosol] + leukotriene E4 [cytosol] | several | - | ZDHHC2 | -
(No13) | pmet_HMR_1088 [cytosol] + 9.4162e-06 prot_O15498 [extracellular] => acetyl-CoA [cytosol] + leukotriene E4 [cytosol] | several | - | YKT6 | -
(No14) | pmet_HMR_1088 [cytosol] + 9.4162e-06 prot_Q9BTE0 [extracellular] => acetyl-CoA [cytosol] + leukotriene E4 [cytosol] | several | - | NAT9 | -
(No15) | pmet_HMR_1088 [cytosol] + 9.4162e-06 prot_Q86UY6 [extracellular] => acetyl-CoA [cytosol] + leukotriene E4 [cytosol] | several | - | NAA40 | -
(No16) | pmet_HMR_1088 [cytosol] + 0.000383894 prot_Q6P1A2 [extracellular] => acetyl-CoA [cytosol] + leukotriene E4 [cytosol] | several | - | LPCAT3 | -
(No17) | pmet_HMR_1088 [cytosol] + 0.00154321 prot_Q9GZZ1 [extracellular] => acetyl-CoA [cytosol] + leukotriene E4 [cytosol] | several | - | NAA50 | -
(No18) | pmet_HMR_1088 [cytosol] + 6.49013e-05 prot_Q9H7X0 [extracellular] => acetyl-CoA [cytosol] + leukotriene E4 [cytosol] | several | - | NAA60 | -
(No19) | pmet_HMR_1088 [cytosol] + 9.4162e-06 prot_Q92604 [extracellular] => acetyl-CoA [cytosol] + leukotriene E4 [cytosol] | several | - | LPGAT1 | -
(No20) | pmet_HMR_1088 [cytosol] + 9.4162e-06 prot_Q96N66 [extracellular] => acetyl-CoA [cytosol] + leukotriene E4 [cytosol] | several | - | MBOAT7 | -
(No21) | pmet_HMR_1088 [cytosol] + 9.4162e-06 prot_Q9NWW9 [extracellular] => acetyl-CoA [cytosol] + leukotriene E4 [cytosol] | several | - | PLAAT2 | -
(No22) | pmet_HMR_1088 [cytosol] + 9.4162e-06 prot_Q9H0A0 [extracellular] => acetyl-CoA [cytosol] + leukotriene E4 [cytosol] | several | - | NAT10 | -
(No23) | pmet_HMR_1088 [cytosol] + 9.4162e-06 prot_Q9NPG8 [extracellular] => acetyl-CoA [cytosol] + leukotriene E4 [cytosol] | several | - | ZDHHC4 | -
(No24) | pmet_HMR_1088 [cytosol] + 9.4162e-06 prot_Q5FWF5 [extracellular] => acetyl-CoA [cytosol] + leukotriene E4 [cytosol] | several | - | ESCO1 | -
(No25) | pmet_HMR_1088 [cytosol] + 9.4162e-06 prot_Q6ZWT7 [extracellular] => acetyl-CoA [cytosol] + leukotriene E4 [cytosol] | several | - | MBOAT2 | -
(No26) | pmet_HMR_1088 [cytosol] + 9.4162e-06 prot_Q9UHE5 [extracellular] => acetyl-CoA [cytosol] + leukotriene E4 [cytosol] | several | - | NAT8 | -
(No27) | 9.4162e-06 prot_Q9Y234 [extracellular] + pmet_HMR_1088 [cytosol] => acetyl-CoA [cytosol] + leukotriene E4 [cytosol] | several | - | LIPT1 | -
(No28) | pmet_HMR_1088 [cytosol] + 0.000383894 prot_Q8NF37 [extracellular] => acetyl-CoA [cytosol] + leukotriene E4 [cytosol] | several | - | LPCAT1 | -
(No29) | pmet_HMR_1088 [cytosol] + 9.4162e-06 prot_Q9NXF8 [extracellular] => acetyl-CoA [cytosol] + leukotriene E4 [cytosol] | several | - | ZDHHC7 | -
(No30) | pmet_HMR_1088 [cytosol] + 9.4162e-06 prot_Q9C0B5 [extracellular] => acetyl-CoA [cytosol] + leukotriene E4 [cytosol] | several | - | ZDHHC5 | -
(No31) | pmet_HMR_1088 [cytosol] + 9.4162e-06 prot_Q8WTX9 [extracellular] => acetyl-CoA [cytosol] + leukotriene E4 [cytosol] | several | - | ZDHHC1 | -
(No32) | pmet_HMR_1088 [cytosol] + 9.4162e-06 prot_Q96GR4 [extracellular] => acetyl-CoA [cytosol] + leukotriene E4 [cytosol] | several | - | ZDHHC12 | -
(No33) | pmet_HMR_1088 [cytosol] + 9.4162e-06 prot_Q9NYG2 [extracellular] => acetyl-CoA [cytosol] + leukotriene E4 [cytosol] | several | - | ZDHHC3 | -
(No34) | pmet_HMR_1088 [cytosol] + 9.4162e-06 prot_Q8WVZ1 [extracellular] => acetyl-CoA [cytosol] + leukotriene E4 [cytosol] | several | - | ZDHHC19 | -
(No35) | pmet_HMR_1088 [cytosol] + 9.4162e-06 prot_Q8N8M0 [extracellular] => acetyl-CoA [cytosol] + leukotriene E4 [cytosol] | several | - | NAT16 | -
(No36) | pmet_HMR_1088 [cytosol] + 9.4162e-06 prot_Q969W1 [extracellular] => acetyl-CoA [cytosol] + leukotriene E4 [cytosol] | several | - | ZDHHC16 | -
(No37) | pmet_HMR_1088 [cytosol] + 9.4162e-06 prot_Q56NI9 [extracellular] => acetyl-CoA [cytosol] + leukotriene E4 [cytosol] | several | - | ESCO2 | -
(No38) | pmet_HMR_1088 [cytosol] + 9.4162e-06 prot_Q6ZNC8 [extracellular] => acetyl-CoA [cytosol] + leukotriene E4 [cytosol] | several | - | MBOAT1 | -
(No39) | pmet_HMR_1088 [cytosol] + 9.4162e-06 prot_Q6UWP7 [extracellular] => acetyl-CoA [cytosol] + leukotriene E4 [cytosol] | several | - | LCLAT1 | -
(No40) | pmet_HMR_1088 [cytosol] + 0.00154321 prot_P61599 [extracellular] => acetyl-CoA [cytosol] + leukotriene E4 [cytosol] | several | - | NAA20 | -
(No41) | pmet_HMR_1088 [cytosol] + 9.4162e-06 prot_Q6UX98 [extracellular] => acetyl-CoA [cytosol] + leukotriene E4 [cytosol] | several | - | ZDHHC24 | -
(No42) | pmet_HMR_1088 [cytosol] + 9.4162e-06 prot_Q8IZN3 [extracellular] => acetyl-CoA [cytosol] + leukotriene E4 [cytosol] | several | - | ZDHHC14 | -
(No43) | pmet_HMR_1088 [cytosol] + 9.4162e-06 prot_Q8IVQ6 [extracellular] => acetyl-CoA [cytosol] + leukotriene E4 [cytosol] | several | - | ZDHHC21 | -
(No44) | pmet_HMR_1088 [cytosol] + 0.000383894 prot_Q643R3 [extracellular] => acetyl-CoA [cytosol] + leukotriene E4 [cytosol] | several | - | LPCAT4 | -
(No45) | pmet_HMR_1088 [cytosol] + 9.4162e-06 prot_Q8IUH4 [extracellular] => acetyl-CoA [cytosol] + leukotriene E4 [cytosol] | several | - | ZDHHC13 | -
(No46) | pmet_HMR_1088 [cytosol] + 9.4162e-06 prot_Q8N966 [extracellular] => acetyl-CoA [cytosol] + leukotriene E4 [cytosol] | several | - | ZDHHC22 | -
(No47) | pmet_HMR_1088 [cytosol] + 9.4162e-06 prot_Q96T53 [extracellular] => acetyl-CoA [cytosol] + leukotriene E4 [cytosol] | several | - | MBOAT4 | -
(No48) | pmet_HMR_1088 [cytosol] + 9.4162e-06 prot_Q5W0Z9 [extracellular] => acetyl-CoA [cytosol] + leukotriene E4 [cytosol] | several | - | ZDHHC20 | -
(No49) | pmet_HMR_1088 [cytosol] + 9.4162e-06 prot_Q8IYP9 [extracellular] => acetyl-CoA [cytosol] + leukotriene E4 [cytosol] | several | - | ZDHHC23 | -
(No50) | pmet_HMR_1088 [cytosol] + 9.4162e-06 prot_Q8IUH5 [extracellular] => acetyl-CoA [cytosol] + leukotriene E4 [cytosol] | several | - | ZDHHC17 | -
(No51) | pmet_HMR_1088 [cytosol] + 9.4162e-06 prot_Q9Y397 [extracellular] => acetyl-CoA [cytosol] + leukotriene E4 [cytosol] | several | - | ZDHHC9 | -
(No52) | pmet_HMR_1088 [cytosol] + 9.4162e-06 prot_Q9H8X9 [extracellular] => acetyl-CoA [cytosol] + leukotriene E4 [cytosol] | several | - | ZDHHC11 | -
(No53) | pmet_HMR_1088 [cytosol] + 9.4162e-06 prot_Q5SZD4 [extracellular] => acetyl-CoA [cytosol] + leukotriene E4 [cytosol] | several | - | GLYATL3 | -
(No54) | pmet_HMR_1088 [cytosol] + 9.4162e-06 prot_Q9NUE0 [extracellular] => acetyl-CoA [cytosol] + leukotriene E4 [cytosol] | several | - | ZDHHC18 | -
(No55) | pmet_HMR_1088 [cytosol] + 9.4162e-06 prot_P0C7U3 [extracellular] => acetyl-CoA [cytosol] + leukotriene E4 [cytosol] | several | - | ZDHHC11B | -
(No56) | pmet_HMR_1088 [cytosol] + 9.4162e-06 prot_Q93015 [extracellular] => acetyl-CoA [cytosol] + leukotriene E4 [cytosol] | several | - | NAA80 | -
(No1) | 9.4162e-06 prot_Q9H6R6 [extracellular] + pmet_HMR_1091 [nucleus] => acetyl-CoA [nucleus] + leukotriene E4 [nucleus] | several | - | ZDHHC6 | -
(No2) | 9.4162e-06 prot_Q5VTY9 [extracellular] + pmet_HMR_1091 [nucleus] => acetyl-CoA [nucleus] + leukotriene E4 [nucleus] | several | - | HHAT | -
(No3) | 0.000383894 prot_Q7L5N7 [extracellular] + pmet_HMR_1091 [nucleus] => acetyl-CoA [nucleus] + leukotriene E4 [nucleus] | several | - | LPCAT2 | -
(No4) | 9.4162e-06 prot_Q8WUY8 [extracellular] + pmet_HMR_1091 [nucleus] => acetyl-CoA [nucleus] + leukotriene E4 [nucleus] | several | - | NAT14 | -
(No5) | 4.2735e-08 prot_Q9Y371 [extracellular] + pmet_HMR_1091 [nucleus] => acetyl-CoA [nucleus] + leukotriene E4 [nucleus] | several | - | SH3GLB1 | -
(No6) | 9.4162e-06 prot_Q9ULC8 [extracellular] + pmet_HMR_1091 [nucleus] => acetyl-CoA [nucleus] + leukotriene E4 [nucleus] | several | - | ZDHHC8 | -
(No7) | 3.10945e-08 prot_Q9NST1 [extracellular] + pmet_HMR_1091 [nucleus] => acetyl-CoA [nucleus] + leukotriene E4 [nucleus] | several | - | PNPLA3 | -
(No8) | 9.25926e-05 prot_P41227 [extracellular] + pmet_HMR_1091 [nucleus] => acetyl-CoA [nucleus] + leukotriene E4 [nucleus] | several | - | NAA10 | -
(No9) | 9.4162e-06 prot_Q9H237 [extracellular] + pmet_HMR_1091 [nucleus] => acetyl-CoA [nucleus] + leukotriene E4 [nucleus] | several | - | PORCN | -
(No10) | 9.4162e-06 prot_Q96MV8 [extracellular] + pmet_HMR_1091 [nucleus] => acetyl-CoA [nucleus] + leukotriene E4 [nucleus] | several | - | ZDHHC15 | -
(No11) | 9.4162e-06 prot_Q8NCC3 [extracellular] + pmet_HMR_1091 [nucleus] => acetyl-CoA [nucleus] + leukotriene E4 [nucleus] | several | - | PLA2G15 | -
(No12) | 9.4162e-06 prot_Q9UIJ5 [extracellular] + pmet_HMR_1091 [nucleus] => acetyl-CoA [nucleus] + leukotriene E4 [nucleus] | several | - | ZDHHC2 | -
(No13) | 9.4162e-06 prot_O15498 [extracellular] + pmet_HMR_1091 [nucleus] => acetyl-CoA [nucleus] + leukotriene E4 [nucleus] | several | - | YKT6 | -
(No14) | 9.4162e-06 prot_Q9BTE0 [extracellular] + pmet_HMR_1091 [nucleus] => acetyl-CoA [nucleus] + leukotriene E4 [nucleus] | several | - | NAT9 | -
(No15) | 9.4162e-06 prot_Q86UY6 [extracellular] + pmet_HMR_1091 [nucleus] => acetyl-CoA [nucleus] + leukotriene E4 [nucleus] | several | - | NAA40 | -
(No16) | 0.000383894 prot_Q6P1A2 [extracellular] + pmet_HMR_1091 [nucleus] => acetyl-CoA [nucleus] + leukotriene E4 [nucleus] | several | - | LPCAT3 | -
(No17) | 0.00154321 prot_Q9GZZ1 [extracellular] + pmet_HMR_1091 [nucleus] => acetyl-CoA [nucleus] + leukotriene E4 [nucleus] | several | - | NAA50 | -
(No18) | 6.49013e-05 prot_Q9H7X0 [extracellular] + pmet_HMR_1091 [nucleus] => acetyl-CoA [nucleus] + leukotriene E4 [nucleus] | several | - | NAA60 | -
(No19) | 9.4162e-06 prot_Q92604 [extracellular] + pmet_HMR_1091 [nucleus] => acetyl-CoA [nucleus] + leukotriene E4 [nucleus] | several | - | LPGAT1 | -
(No20) | 9.4162e-06 prot_Q96N66 [extracellular] + pmet_HMR_1091 [nucleus] => acetyl-CoA [nucleus] + leukotriene E4 [nucleus] | several | - | MBOAT7 | -
(No21) | 9.4162e-06 prot_Q9NWW9 [extracellular] + pmet_HMR_1091 [nucleus] => acetyl-CoA [nucleus] + leukotriene E4 [nucleus] | several | - | PLAAT2 | -
(No22) | 9.4162e-06 prot_Q9H0A0 [extracellular] + pmet_HMR_1091 [nucleus] => acetyl-CoA [nucleus] + leukotriene E4 [nucleus] | several | - | NAT10 | -
(No23) | 9.4162e-06 prot_Q9NPG8 [extracellular] + pmet_HMR_1091 [nucleus] => acetyl-CoA [nucleus] + leukotriene E4 [nucleus] | several | - | ZDHHC4 | -
(No24) | 9.4162e-06 prot_Q5FWF5 [extracellular] + pmet_HMR_1091 [nucleus] => acetyl-CoA [nucleus] + leukotriene E4 [nucleus] | several | - | ESCO1 | -
(No25) | 9.4162e-06 prot_Q6ZWT7 [extracellular] + pmet_HMR_1091 [nucleus] => acetyl-CoA [nucleus] + leukotriene E4 [nucleus] | several | - | MBOAT2 | -
(No26) | 9.4162e-06 prot_Q9UHE5 [extracellular] + pmet_HMR_1091 [nucleus] => acetyl-CoA [nucleus] + leukotriene E4 [nucleus] | several | - | NAT8 | -
(No27) | 9.4162e-06 prot_Q9Y234 [extracellular] + pmet_HMR_1091 [nucleus] => acetyl-CoA [nucleus] + leukotriene E4 [nucleus] | several | - | LIPT1 | -
(No28) | 0.000383894 prot_Q8NF37 [extracellular] + pmet_HMR_1091 [nucleus] => acetyl-CoA [nucleus] + leukotriene E4 [nucleus] | several | - | LPCAT1 | -
(No29) | 9.4162e-06 prot_Q9NXF8 [extracellular] + pmet_HMR_1091 [nucleus] => acetyl-CoA [nucleus] + leukotriene E4 [nucleus] | several | - | ZDHHC7 | -
(No30) | 9.4162e-06 prot_Q9C0B5 [extracellular] + pmet_HMR_1091 [nucleus] => acetyl-CoA [nucleus] + leukotriene E4 [nucleus] | several | - | ZDHHC5 | -
(No31) | 9.4162e-06 prot_Q8WTX9 [extracellular] + pmet_HMR_1091 [nucleus] => acetyl-CoA [nucleus] + leukotriene E4 [nucleus] | several | - | ZDHHC1 | -
(No32) | 9.4162e-06 prot_Q96GR4 [extracellular] + pmet_HMR_1091 [nucleus] => acetyl-CoA [nucleus] + leukotriene E4 [nucleus] | several | - | ZDHHC12 | -
(No33) | 9.4162e-06 prot_Q9NYG2 [extracellular] + pmet_HMR_1091 [nucleus] => acetyl-CoA [nucleus] + leukotriene E4 [nucleus] | several | - | ZDHHC3 | -
(No34) | 9.4162e-06 prot_Q8WVZ1 [extracellular] + pmet_HMR_1091 [nucleus] => acetyl-CoA [nucleus] + leukotriene E4 [nucleus] | several | - | ZDHHC19 | -
(No35) | 9.4162e-06 prot_Q8N8M0 [extracellular] + pmet_HMR_1091 [nucleus] => acetyl-CoA [nucleus] + leukotriene E4 [nucleus] | several | - | NAT16 | -
(No36) | 9.4162e-06 prot_Q969W1 [extracellular] + pmet_HMR_1091 [nucleus] => acetyl-CoA [nucleus] + leukotriene E4 [nucleus] | several | - | ZDHHC16 | -
(No37) | 9.4162e-06 prot_Q56NI9 [extracellular] + pmet_HMR_1091 [nucleus] => acetyl-CoA [nucleus] + leukotriene E4 [nucleus] | several | - | ESCO2 | -
(No38) | 9.4162e-06 prot_Q6ZNC8 [extracellular] + pmet_HMR_1091 [nucleus] => acetyl-CoA [nucleus] + leukotriene E4 [nucleus] | several | - | MBOAT1 | -
(No39) | 9.4162e-06 prot_Q6UWP7 [extracellular] + pmet_HMR_1091 [nucleus] => acetyl-CoA [nucleus] + leukotriene E4 [nucleus] | several | - | LCLAT1 | -
(No40) | 0.00154321 prot_P61599 [extracellular] + pmet_HMR_1091 [nucleus] => acetyl-CoA [nucleus] + leukotriene E4 [nucleus] | several | - | NAA20 | -
(No41) | 9.4162e-06 prot_Q6UX98 [extracellular] + pmet_HMR_1091 [nucleus] => acetyl-CoA [nucleus] + leukotriene E4 [nucleus] | several | - | ZDHHC24 | -
(No42) | 9.4162e-06 prot_Q8IZN3 [extracellular] + pmet_HMR_1091 [nucleus] => acetyl-CoA [nucleus] + leukotriene E4 [nucleus] | several | - | ZDHHC14 | -
(No43) | 9.4162e-06 prot_Q8IVQ6 [extracellular] + pmet_HMR_1091 [nucleus] => acetyl-CoA [nucleus] + leukotriene E4 [nucleus] | several | - | ZDHHC21 | -
(No44) | 0.000383894 prot_Q643R3 [extracellular] + pmet_HMR_1091 [nucleus] => acetyl-CoA [nucleus] + leukotriene E4 [nucleus] | several | - | LPCAT4 | -
(No45) | 9.4162e-06 prot_Q8IUH4 [extracellular] + pmet_HMR_1091 [nucleus] => acetyl-CoA [nucleus] + leukotriene E4 [nucleus] | several | - | ZDHHC13 | -
(No46) | 9.4162e-06 prot_Q8N966 [extracellular] + pmet_HMR_1091 [nucleus] => acetyl-CoA [nucleus] + leukotriene E4 [nucleus] | several | - | ZDHHC22 | -
(No47) | 9.4162e-06 prot_Q96T53 [extracellular] + pmet_HMR_1091 [nucleus] => acetyl-CoA [nucleus] + leukotriene E4 [nucleus] | several | - | MBOAT4 | -
(No48) | 9.4162e-06 prot_Q5W0Z9 [extracellular] + pmet_HMR_1091 [nucleus] => acetyl-CoA [nucleus] + leukotriene E4 [nucleus] | several | - | ZDHHC20 | -
(No49) | 9.4162e-06 prot_Q8IYP9 [extracellular] + pmet_HMR_1091 [nucleus] => acetyl-CoA [nucleus] + leukotriene E4 [nucleus] | several | - | ZDHHC23 | -
(No50) | 9.4162e-06 prot_Q8IUH5 [extracellular] + pmet_HMR_1091 [nucleus] => acetyl-CoA [nucleus] + leukotriene E4 [nucleus] | several | - | ZDHHC17 | -
(No51) | 9.4162e-06 prot_Q9Y397 [extracellular] + pmet_HMR_1091 [nucleus] => acetyl-CoA [nucleus] + leukotriene E4 [nucleus] | several | - | ZDHHC9 | -
(No52) | 9.4162e-06 prot_Q9H8X9 [extracellular] + pmet_HMR_1091 [nucleus] => acetyl-CoA [nucleus] + leukotriene E4 [nucleus] | several | - | ZDHHC11 | -
(No53) | 9.4162e-06 prot_Q5SZD4 [extracellular] + pmet_HMR_1091 [nucleus] => acetyl-CoA [nucleus] + leukotriene E4 [nucleus] | several | - | GLYATL3 | -
(No54) | 9.4162e-06 prot_Q9NUE0 [extracellular] + pmet_HMR_1091 [nucleus] => acetyl-CoA [nucleus] + leukotriene E4 [nucleus] | several | - | ZDHHC18 | -
(No55) | 9.4162e-06 prot_P0C7U3 [extracellular] + pmet_HMR_1091 [nucleus] => acetyl-CoA [nucleus] + leukotriene E4 [nucleus] | several | - | ZDHHC11B | -
(No56) | 9.4162e-06 prot_Q93015 [extracellular] + pmet_HMR_1091 [nucleus] => acetyl-CoA [nucleus] + leukotriene E4 [nucleus] | several | - | NAA80 | -
(No1) | 0.0347222 prot_P09917 [extracellular] + pmet_HMR_1093 [cytosol] => H+ [cytosol] + leukotriene A4 [cytosol] + NADPH [cytosol] + O2 [cytosol] | several | - | ALOX5 | -
(No2) | 6.03865e-06 prot_P18054 [extracellular] + pmet_HMR_1093 [cytosol] => H+ [cytosol] + leukotriene A4 [cytosol] + NADPH [cytosol] + O2 [cytosol] | several | - | ALOX12 | -
(No1) | 0.0347222 prot_P09917 [extracellular] + pmet_HMR_1096 [nucleus] => 5,6-epoxytetraene [nucleus] + H2O [nucleus] + NADP+ [nucleus] | several | - | ALOX5 | -
(No2) | 2.12044e-05 prot_P18054 [extracellular] + pmet_HMR_1096 [nucleus] => 5,6-epoxytetraene [nucleus] + H2O [nucleus] + NADP+ [nucleus] | several | - | ALOX12 | -
(No1) | 1.10668e-06 prot_Q9BPX1 [extracellular] + pmet_HMR_1098 [cytosol] => 15-oxo-lipoxin A4 [cytosol] + H+ [cytosol] + NADPH [cytosol] | several | - | HSD17B14 | -
(No2) | 0.0015753 prot_Q9H2F3 [extracellular] + pmet_HMR_1098 [cytosol] => 15-oxo-lipoxin A4 [cytosol] + H+ [cytosol] + NADPH [cytosol] | several | - | HSD3B7 | -
(No3) | 1.10668e-06 prot_Q13268 [extracellular] + pmet_HMR_1098 [cytosol] => 15-oxo-lipoxin A4 [cytosol] + H+ [cytosol] + NADPH [cytosol] | several | - | DHRS2 | -
(No4) | 1.10668e-06 prot_Q9BUP3 [extracellular] + pmet_HMR_1098 [cytosol] => 15-oxo-lipoxin A4 [cytosol] + H+ [cytosol] + NADPH [cytosol] | several | - | HTATIP2 | -
(No5) | 0.154321 prot_Q8IZV5 [extracellular] + pmet_HMR_1098 [cytosol] => 15-oxo-lipoxin A4 [cytosol] + H+ [cytosol] + NADPH [cytosol] | several | - | RDH10 | -
(No6) | 1.10668e-06 prot_Q5I0G3 [extracellular] + pmet_HMR_1098 [cytosol] => 15-oxo-lipoxin A4 [cytosol] + H+ [cytosol] + NADPH [cytosol] | several | - | MDH1B | -
(No7) | 1.10668e-06 prot_Q96NR8 [extracellular] + pmet_HMR_1098 [cytosol] => 15-oxo-lipoxin A4 [cytosol] + H+ [cytosol] + NADPH [cytosol] | several | - | RDH12 | -
(No8) | 1.10668e-06 prot_Q8N4T8 [extracellular] + pmet_HMR_1098 [cytosol] => 15-oxo-lipoxin A4 [cytosol] + H+ [cytosol] + NADPH [cytosol] | several | - | CBR4 | -
(No9) | 1.10668e-06 prot_Q13363 [extracellular] + pmet_HMR_1098 [cytosol] => 15-oxo-lipoxin A4 [cytosol] + H+ [cytosol] + NADPH [cytosol] | several | - | CTBP1 | -
(No10) | 1.10668e-06 prot_Q8NBN7 [extracellular] + pmet_HMR_1098 [cytosol] => 15-oxo-lipoxin A4 [cytosol] + H+ [cytosol] + NADPH [cytosol] | several | - | RDH13 | -
(No11) | 0.000548246 prot_Q9BUT1 [extracellular] + pmet_HMR_1098 [cytosol] => 15-oxo-lipoxin A4 [cytosol] + H+ [cytosol] + NADPH [cytosol] | several | - | BDH2 | -
(No12) | 1.10668e-06 prot_Q7Z5J1 [extracellular] + pmet_HMR_1098 [cytosol] => 15-oxo-lipoxin A4 [cytosol] + H+ [cytosol] + NADPH [cytosol] | several | - | HSD11B1L | -
(No13) | 1.10668e-06 prot_Q8NEX9 [extracellular] + pmet_HMR_1098 [cytosol] => 15-oxo-lipoxin A4 [cytosol] + H+ [cytosol] + NADPH [cytosol] | several | - | SDR9C7 | -
(No14) | 0.0138889 prot_Q8N3Y7 [extracellular] + pmet_HMR_1098 [cytosol] => 15-oxo-lipoxin A4 [cytosol] + H+ [cytosol] + NADPH [cytosol] | several | - | SDR16C5 | -
(No15) | 1.10668e-06 prot_P80365 [extracellular] + pmet_HMR_1098 [cytosol] => 15-oxo-lipoxin A4 [cytosol] + H+ [cytosol] + NADPH [cytosol] | several | - | HSD11B2 | -
(No16) | 1.10668e-06 prot_A6NKP2 [extracellular] + pmet_HMR_1098 [cytosol] => 15-oxo-lipoxin A4 [cytosol] + H+ [cytosol] + NADPH [cytosol] | several | - | SDR42E2 | -
(No17) | 1.10668e-06 prot_Q8WUS8 [extracellular] + pmet_HMR_1098 [cytosol] => 15-oxo-lipoxin A4 [cytosol] + H+ [cytosol] + NADPH [cytosol] | several | - | SDR42E1 | -
(No18) | 0.000182749 prot_Q04828 [extracellular] + pmet_HMR_1098 [cytosol] => 15-oxo-lipoxin A4 [cytosol] + H+ [cytosol] + NADPH [cytosol] | several | - | AKR1C1 | -
(No19) | 9.812e-07 prot_P11766 [extracellular] + pmet_HMR_1098 [cytosol] => 15-oxo-lipoxin A4 [cytosol] + H+ [cytosol] + NADPH [cytosol] | several | - | ADH5 | -
(No20) | 1.10668e-06 prot_O60218 [extracellular] + pmet_HMR_1098 [cytosol] => 15-oxo-lipoxin A4 [cytosol] + H+ [cytosol] + NADPH [cytosol] | several | - | AKR1B10 | -
(No21) | 4.78927e-05 prot_Q8NBQ5 [extracellular] + pmet_HMR_1098 [cytosol] => 15-oxo-lipoxin A4 [cytosol] + H+ [cytosol] + NADPH [cytosol] | several | - | HSD17B11 | -
(No22) | 1.10668e-06 prot_P17516 [extracellular] + pmet_HMR_1098 [cytosol] => 15-oxo-lipoxin A4 [cytosol] + H+ [cytosol] + NADPH [cytosol] | several | - | AKR1C4 | -
(No23) | 4.78927e-05 prot_Q92506 [extracellular] + pmet_HMR_1098 [cytosol] => 15-oxo-lipoxin A4 [cytosol] + H+ [cytosol] + NADPH [cytosol] | several | - | HSD17B8 | -
(No24) | 4.78927e-05 prot_C9JRZ8 [extracellular] + pmet_HMR_1098 [cytosol] => 15-oxo-lipoxin A4 [cytosol] + H+ [cytosol] + NADPH [cytosol] | several | - | AKR1B15 | -
(No25) | 1.10668e-06 prot_Q9HBH5 [extracellular] + pmet_HMR_1098 [cytosol] => 15-oxo-lipoxin A4 [cytosol] + H+ [cytosol] + NADPH [cytosol] | several | - | RDH14 | -
(No1) | 1.12918e-06 prot_Q9BTZ2 [extracellular] + pmet_HMR_1100 [cytosol] => 12-keto-LTB4 [cytosol] + H+ [cytosol] + NADH [cytosol] | several | - | DHRS4 | -
(No2) | 1.12918e-06 prot_P16152 [extracellular] + pmet_HMR_1100 [cytosol] => 12-keto-LTB4 [cytosol] + H+ [cytosol] + NADH [cytosol] | several | - | CBR1 | -
(No3) | 1.12918e-06 prot_O75828 [extracellular] + pmet_HMR_1100 [cytosol] => 12-keto-LTB4 [cytosol] + H+ [cytosol] + NADH [cytosol] | several | - | CBR3 | -
(No1) | 1.12918e-06 prot_Q9BTZ2 [extracellular] + pmet_HMR_1101 [mitochondria] => 12-keto-LTB4 [mitochondria] + H+ [mitochondria] + NADH [mitochondria] | several | - | DHRS4 | -
(No2) | 1.12918e-06 prot_P16152 [extracellular] + pmet_HMR_1101 [mitochondria] => 12-keto-LTB4 [mitochondria] + H+ [mitochondria] + NADH [mitochondria] | several | - | CBR1 | -
(No3) | 1.12918e-06 prot_O75828 [extracellular] + pmet_HMR_1101 [mitochondria] => 12-keto-LTB4 [mitochondria] + H+ [mitochondria] + NADH [mitochondria] | several | - | CBR3 | -
(No1) | 1.14312e-06 prot_Q9BTZ2 [extracellular] + pmet_HMR_1102 [mitochondria] => 12-keto-LTB4 [mitochondria] + H+ [mitochondria] + NADPH [mitochondria] | several | - | DHRS4 | -
(No2) | 1.14312e-06 prot_P16152 [extracellular] + pmet_HMR_1102 [mitochondria] => 12-keto-LTB4 [mitochondria] + H+ [mitochondria] + NADPH [mitochondria] | several | - | CBR1 | -
(No3) | 1.14312e-06 prot_O75828 [extracellular] + pmet_HMR_1102 [mitochondria] => 12-keto-LTB4 [mitochondria] + H+ [mitochondria] + NADPH [mitochondria] | several | - | CBR3 | -
(No1) | 1.12918e-06 prot_Q9BTZ2 [extracellular] + pmet_HMR_1103 [endoplasmic reticulum] => 12-keto-LTB4 [endoplasmic reticulum] + H+ [endoplasmic reticulum] + NADH [endoplasmic reticulum] | several | - | DHRS4 | -
(No2) | 1.12918e-06 prot_P16152 [extracellular] + pmet_HMR_1103 [endoplasmic reticulum] => 12-keto-LTB4 [endoplasmic reticulum] + H+ [endoplasmic reticulum] + NADH [endoplasmic reticulum] | several | - | CBR1 | -
(No3) | 1.12918e-06 prot_O75828 [extracellular] + pmet_HMR_1103 [endoplasmic reticulum] => 12-keto-LTB4 [endoplasmic reticulum] + H+ [endoplasmic reticulum] + NADH [endoplasmic reticulum] | several | - | CBR3 | -
(No1) | 1.14312e-06 prot_Q9BTZ2 [extracellular] + pmet_HMR_1105 [peroxisome] => 12-keto-LTB4 [peroxisome] + H+ [peroxisome] + NADPH [peroxisome] | several | - | DHRS4 | -
(No2) | 1.14312e-06 prot_P16152 [extracellular] + pmet_HMR_1105 [peroxisome] => 12-keto-LTB4 [peroxisome] + H+ [peroxisome] + NADPH [peroxisome] | several | - | CBR1 | -
(No3) | 1.14312e-06 prot_O75828 [extracellular] + pmet_HMR_1105 [peroxisome] => 12-keto-LTB4 [peroxisome] + H+ [peroxisome] + NADPH [peroxisome] | several | - | CBR3 | -
(No1) | 1.12918e-06 prot_Q9BTZ2 [extracellular] + pmet_HMR_1106 [peroxisome] => 12-keto-LTB4 [peroxisome] + H+ [peroxisome] + NADH [peroxisome] | several | - | DHRS4 | -
(No2) | 1.12918e-06 prot_P16152 [extracellular] + pmet_HMR_1106 [peroxisome] => 12-keto-LTB4 [peroxisome] + H+ [peroxisome] + NADH [peroxisome] | several | - | CBR1 | -
(No3) | 1.12918e-06 prot_O75828 [extracellular] + pmet_HMR_1106 [peroxisome] => 12-keto-LTB4 [peroxisome] + H+ [peroxisome] + NADH [peroxisome] | several | - | CBR3 | -
(No1) | 0.000606502 prot_Q9HBI6 [extracellular] + pmet_HMR_1107 [cytosol] => 12-oxo-20-hydroxy-LTB4 [cytosol] + H2O [cytosol] + NADP+ [cytosol] | several | - | CYP4F11 | -
(No2) | 0.000108085 prot_Q6NT55 [extracellular] + pmet_HMR_1107 [cytosol] => 12-oxo-20-hydroxy-LTB4 [cytosol] + H2O [cytosol] + NADP+ [cytosol] | several | - | CYP4F22 | -
(No3) | 0.000606502 prot_P78329 [extracellular] + pmet_HMR_1107 [cytosol] => 12-oxo-20-hydroxy-LTB4 [cytosol] + H2O [cytosol] + NADP+ [cytosol] | several | - | CYP4F2 | -
(No4) | 2.17865e-05 prot_P98187 [extracellular] + pmet_HMR_1107 [cytosol] => 12-oxo-20-hydroxy-LTB4 [cytosol] + H2O [cytosol] + NADP+ [cytosol] | several | - | CYP4F8 | -
(No5) | 9.10747e-06 prot_Q08477 [extracellular] + pmet_HMR_1107 [cytosol] => 12-oxo-20-hydroxy-LTB4 [cytosol] + H2O [cytosol] + NADP+ [cytosol] | several | - | CYP4F3 | -
(No1) | 0.000606502 prot_Q9HBI6 [extracellular] + pmet_HMR_1108 [endoplasmic reticulum] => 12-oxo-20-hydroxy-LTB4 [endoplasmic reticulum] + H2O [endoplasmic reticulum] + NADP+ [endoplasmic reticulum] | several | - | CYP4F11 | -
(No2) | 0.000108085 prot_Q6NT55 [extracellular] + pmet_HMR_1108 [endoplasmic reticulum] => 12-oxo-20-hydroxy-LTB4 [endoplasmic reticulum] + H2O [endoplasmic reticulum] + NADP+ [endoplasmic reticulum] | several | - | CYP4F22 | -
(No3) | 0.000606502 prot_P78329 [extracellular] + pmet_HMR_1108 [endoplasmic reticulum] => 12-oxo-20-hydroxy-LTB4 [endoplasmic reticulum] + H2O [endoplasmic reticulum] + NADP+ [endoplasmic reticulum] | several | - | CYP4F2 | -
(No4) | 2.17865e-05 prot_P98187 [extracellular] + pmet_HMR_1108 [endoplasmic reticulum] => 12-oxo-20-hydroxy-LTB4 [endoplasmic reticulum] + H2O [endoplasmic reticulum] + NADP+ [endoplasmic reticulum] | several | - | CYP4F8 | -
(No5) | 9.10747e-06 prot_Q08477 [extracellular] + pmet_HMR_1108 [endoplasmic reticulum] => 12-oxo-20-hydroxy-LTB4 [endoplasmic reticulum] + H2O [endoplasmic reticulum] + NADP+ [endoplasmic reticulum] | several | - | CYP4F3 | -
(No1) | 0.000606502 prot_Q9HBI6 [extracellular] + pmet_HMR_1109 [cytosol] => 12-oxo-20-dihydroxy-LTB4 [cytosol] + H2O [cytosol] + NADP+ [cytosol] | several | - | CYP4F11 | -
(No2) | 0.000108085 prot_Q6NT55 [extracellular] + pmet_HMR_1109 [cytosol] => 12-oxo-20-dihydroxy-LTB4 [cytosol] + H2O [cytosol] + NADP+ [cytosol] | several | - | CYP4F22 | -
(No3) | 0.000606502 prot_P78329 [extracellular] + pmet_HMR_1109 [cytosol] => 12-oxo-20-dihydroxy-LTB4 [cytosol] + H2O [cytosol] + NADP+ [cytosol] | several | - | CYP4F2 | -
(No4) | 2.17865e-05 prot_P98187 [extracellular] + pmet_HMR_1109 [cytosol] => 12-oxo-20-dihydroxy-LTB4 [cytosol] + H2O [cytosol] + NADP+ [cytosol] | several | - | CYP4F8 | -
(No5) | 9.10747e-06 prot_Q08477 [extracellular] + pmet_HMR_1109 [cytosol] => 12-oxo-20-dihydroxy-LTB4 [cytosol] + H2O [cytosol] + NADP+ [cytosol] | several | - | CYP4F3 | -
(No1) | 0.000606502 prot_Q9HBI6 [extracellular] + pmet_HMR_1110 [endoplasmic reticulum] => 12-oxo-20-dihydroxy-LTB4 [endoplasmic reticulum] + H2O [endoplasmic reticulum] + NADP+ [endoplasmic reticulum] | several | - | CYP4F11 | -
(No2) | 0.000108085 prot_Q6NT55 [extracellular] + pmet_HMR_1110 [endoplasmic reticulum] => 12-oxo-20-dihydroxy-LTB4 [endoplasmic reticulum] + H2O [endoplasmic reticulum] + NADP+ [endoplasmic reticulum] | several | - | CYP4F22 | -
(No3) | 0.000606502 prot_P78329 [extracellular] + pmet_HMR_1110 [endoplasmic reticulum] => 12-oxo-20-dihydroxy-LTB4 [endoplasmic reticulum] + H2O [endoplasmic reticulum] + NADP+ [endoplasmic reticulum] | several | - | CYP4F2 | -
(No4) | 2.17865e-05 prot_P98187 [extracellular] + pmet_HMR_1110 [endoplasmic reticulum] => 12-oxo-20-dihydroxy-LTB4 [endoplasmic reticulum] + H2O [endoplasmic reticulum] + NADP+ [endoplasmic reticulum] | several | - | CYP4F8 | -
(No5) | 9.10747e-06 prot_Q08477 [extracellular] + pmet_HMR_1110 [endoplasmic reticulum] => 12-oxo-20-dihydroxy-LTB4 [endoplasmic reticulum] + H2O [endoplasmic reticulum] + NADP+ [endoplasmic reticulum] | several | - | CYP4F3 | -
(No1) | 0.000606502 prot_Q9HBI6 [extracellular] + pmet_HMR_1111 [cytosol] => 12-oxo-20-trihydroxy-LTB4 [cytosol] + H2O [cytosol] + NADP+ [cytosol] | several | - | CYP4F11 | -
(No2) | 0.000108085 prot_Q6NT55 [extracellular] + pmet_HMR_1111 [cytosol] => 12-oxo-20-trihydroxy-LTB4 [cytosol] + H2O [cytosol] + NADP+ [cytosol] | several | - | CYP4F22 | -
(No3) | 0.000606502 prot_P78329 [extracellular] + pmet_HMR_1111 [cytosol] => 12-oxo-20-trihydroxy-LTB4 [cytosol] + H2O [cytosol] + NADP+ [cytosol] | several | - | CYP4F2 | -
(No4) | 2.17865e-05 prot_P98187 [extracellular] + pmet_HMR_1111 [cytosol] => 12-oxo-20-trihydroxy-LTB4 [cytosol] + H2O [cytosol] + NADP+ [cytosol] | several | - | CYP4F8 | -
(No5) | 9.10747e-06 prot_Q08477 [extracellular] + pmet_HMR_1111 [cytosol] => 12-oxo-20-trihydroxy-LTB4 [cytosol] + H2O [cytosol] + NADP+ [cytosol] | several | - | CYP4F3 | -
(No1) | 0.000606502 prot_Q9HBI6 [extracellular] + pmet_HMR_1112 [endoplasmic reticulum] => 12-oxo-20-trihydroxy-LTB4 [endoplasmic reticulum] + H2O [endoplasmic reticulum] + NADP+ [endoplasmic reticulum] | several | - | CYP4F11 | -
(No2) | 0.000108085 prot_Q6NT55 [extracellular] + pmet_HMR_1112 [endoplasmic reticulum] => 12-oxo-20-trihydroxy-LTB4 [endoplasmic reticulum] + H2O [endoplasmic reticulum] + NADP+ [endoplasmic reticulum] | several | - | CYP4F22 | -
(No3) | 0.000606502 prot_P78329 [extracellular] + pmet_HMR_1112 [endoplasmic reticulum] => 12-oxo-20-trihydroxy-LTB4 [endoplasmic reticulum] + H2O [endoplasmic reticulum] + NADP+ [endoplasmic reticulum] | several | - | CYP4F2 | -
(No4) | 2.17865e-05 prot_P98187 [extracellular] + pmet_HMR_1112 [endoplasmic reticulum] => 12-oxo-20-trihydroxy-LTB4 [endoplasmic reticulum] + H2O [endoplasmic reticulum] + NADP+ [endoplasmic reticulum] | several | - | CYP4F8 | -
(No5) | 9.10747e-06 prot_Q08477 [extracellular] + pmet_HMR_1112 [endoplasmic reticulum] => 12-oxo-20-trihydroxy-LTB4 [endoplasmic reticulum] + H2O [endoplasmic reticulum] + NADP+ [endoplasmic reticulum] | several | - | CYP4F3 | -
(No1) | 1.14312e-06 prot_Q9BTZ2 [extracellular] + pmet_HMR_1116 [cytosol] => 12-oxo-20-carboxy-LTB4 [cytosol] + H+ [cytosol] + NADPH [cytosol] | several | - | DHRS4 | -
(No2) | 1.14312e-06 prot_P16152 [extracellular] + pmet_HMR_1116 [cytosol] => 12-oxo-20-carboxy-LTB4 [cytosol] + H+ [cytosol] + NADPH [cytosol] | several | - | CBR1 | -
(No3) | 1.14312e-06 prot_O75828 [extracellular] + pmet_HMR_1116 [cytosol] => 12-oxo-20-carboxy-LTB4 [cytosol] + H+ [cytosol] + NADPH [cytosol] | several | - | CBR3 | -
(No1) | 1.14312e-06 prot_Q9BTZ2 [extracellular] + pmet_HMR_1117 [endoplasmic reticulum] => 12-oxo-20-carboxy-LTB4 [endoplasmic reticulum] + H+ [endoplasmic reticulum] + NADPH [endoplasmic reticulum] | several | - | DHRS4 | -
(No2) | 1.14312e-06 prot_P16152 [extracellular] + pmet_HMR_1117 [endoplasmic reticulum] => 12-oxo-20-carboxy-LTB4 [endoplasmic reticulum] + H+ [endoplasmic reticulum] + NADPH [endoplasmic reticulum] | several | - | CBR1 | -
(No3) | 1.14312e-06 prot_O75828 [extracellular] + pmet_HMR_1117 [endoplasmic reticulum] => 12-oxo-20-carboxy-LTB4 [endoplasmic reticulum] + H+ [endoplasmic reticulum] + NADPH [endoplasmic reticulum] | several | - | CBR3 | -
(No1) | 2.02758e-07 prot_P10620 [extracellular] + pmet_HMR_1119 [cytosol] => 12-oxo-c-LTB3 [cytosol] | several | - | MGST1 | -
(No2) | 2.02758e-07 prot_Q9H4Y5 [extracellular] + pmet_HMR_1119 [cytosol] => 12-oxo-c-LTB3 [cytosol] | several | - | GSTO2 | -
(No3) | 2.02758e-07 prot_P09211 [extracellular] + pmet_HMR_1119 [cytosol] => 12-oxo-c-LTB3 [cytosol] | several | - | GSTP1 | -
(No4) | 2.02758e-07 prot_Q99735 [extracellular] + pmet_HMR_1119 [cytosol] => 12-oxo-c-LTB3 [cytosol] | several | - | MGST2 | -
(No5) | 2.02758e-07 prot_O43708 [extracellular] + pmet_HMR_1119 [cytosol] => 12-oxo-c-LTB3 [cytosol] | several | - | GSTZ1 | -
(No6) | 2.02758e-07 prot_P0CG30 [extracellular] + pmet_HMR_1119 [cytosol] => 12-oxo-c-LTB3 [cytosol] | several | - | GSTT2B | -
(No7) | 2.02758e-07 prot_P09488 [extracellular] + pmet_HMR_1119 [cytosol] => 12-oxo-c-LTB3 [cytosol] | several | - | GSTM1 | -
(No8) | 2.02758e-07 prot_P46439 [extracellular] + pmet_HMR_1119 [cytosol] => 12-oxo-c-LTB3 [cytosol] | several | - | GSTM5 | -
(No9) | 2.02758e-07 prot_P21266 [extracellular] + pmet_HMR_1119 [cytosol] => 12-oxo-c-LTB3 [cytosol] | several | - | GSTM3 | -
(No10) | 2.02758e-07 prot_O14880 [extracellular] + pmet_HMR_1119 [cytosol] => 12-oxo-c-LTB3 [cytosol] | several | - | MGST3 | -
(No11) | 3.7037e-06 prot_O14684 [extracellular] + pmet_HMR_1119 [cytosol] => 12-oxo-c-LTB3 [cytosol] | several | - | PTGES | -
(No12) | 2.02758e-07 prot_P78417 [extracellular] + pmet_HMR_1119 [cytosol] => 12-oxo-c-LTB3 [cytosol] | several | - | GSTO1 | -
(No13) | 2.02758e-07 prot_O60760 [extracellular] + pmet_HMR_1119 [cytosol] => 12-oxo-c-LTB3 [cytosol] | several | - | HPGDS | -
(No14) | 2.02758e-07 prot_Q03013 [extracellular] + pmet_HMR_1119 [cytosol] => 12-oxo-c-LTB3 [cytosol] | several | - | GSTM4 | -
(No15) | 2.02758e-07 prot_O15217 [extracellular] + pmet_HMR_1119 [cytosol] => 12-oxo-c-LTB3 [cytosol] | several | - | GSTA4 | -
(No16) | 2.02758e-07 prot_Q16772 [extracellular] + pmet_HMR_1119 [cytosol] => 12-oxo-c-LTB3 [cytosol] | several | - | GSTA3 | -
(No17) | 2.02758e-07 prot_Q7RTV2 [extracellular] + pmet_HMR_1119 [cytosol] => 12-oxo-c-LTB3 [cytosol] | several | - | GSTA5 | -
(No18) | 2.02758e-07 prot_Q9Y2Q3 [extracellular] + pmet_HMR_1119 [cytosol] => 12-oxo-c-LTB3 [cytosol] | several | - | GSTK1 | -
(No19) | 2.02758e-07 prot_P28161 [extracellular] + pmet_HMR_1119 [cytosol] => 12-oxo-c-LTB3 [cytosol] | several | - | GSTM2 | -
(No20) | 2.02758e-07 prot_P08263 [extracellular] + pmet_HMR_1119 [cytosol] => 12-oxo-c-LTB3 [cytosol] | several | - | GSTA1 | -
(No21) | 2.02758e-07 prot_P09210 [extracellular] + pmet_HMR_1119 [cytosol] => 12-oxo-c-LTB3 [cytosol] | several | - | GSTA2 | -
(No1) | 2.02758e-07 prot_P10620 [extracellular] + pmet_HMR_1120 [mitochondria] => 12-oxo-c-LTB3 [mitochondria] | several | - | MGST1 | -
(No2) | 2.02758e-07 prot_Q9H4Y5 [extracellular] + pmet_HMR_1120 [mitochondria] => 12-oxo-c-LTB3 [mitochondria] | several | - | GSTO2 | -
(No3) | 2.02758e-07 prot_P09211 [extracellular] + pmet_HMR_1120 [mitochondria] => 12-oxo-c-LTB3 [mitochondria] | several | - | GSTP1 | -

Subsystem: Transport